Methane metabolism in Streptococcus sp. HSISS1
Subsystem of 1316410.3 (emmamglass/Bacterial_Pathogens_GENRE_Database), a genome-scale metabolic model of Streptococcus sp. HSISS1. It holds 5 reactions and 5 genes.
The model file names no subsystems; reactions are grouped by the subsystem or pathway that their identifiers have in BiGG, VMH, KEGG or MetaCyc, so a group may be only a fragment of its pathway.
Gene identifiers with a prefix, such as stj:SALIVA_0891, appear to be sequence matches in KEGG and can belong to other species.

- ATP + D-fructose-6-phosphate <-> D-fructose-1,6-bisphosphate + ADP + H+ in the cytosol. Phosphofructokinase (EC 2.7.1.11), encoded by stj:SALIVA_0891.
- Glycerone-phosphate + Glyceraldehyde3-phosphate <-> D-fructose-1,6-bisphosphate in the cytosol. Fructose-Bisphosphate Aldolase, Putative (EC 4.1.2.13), encoded by ssr:SALIVB_2030.
- 7,8-didemethyl-8-hydroxy-5-deazariboflavin + lactyl-(2)-diphospho-(5')-guanosine -> 10-[(2S,3S,4R)-5-{[(1S)-1-carboxylatoethyl phosphonato]oxy}-2,3,4-trihydroxypentyl]-8-hydroxy- 2,4-dioxo-2H,3H,4H,10H-pyrimido[4,5-b]quinolin-3-ide + H+ + GMP in the cytosol. (2S)-Lactyl-2-Diphospho-5'-Guanosine:7,8-Didemethyl-8-Hydroxy-5-Deazariboflavin Lactylphosphotransferase (EC 2.7.8.28), encoded by mhu:Mhun_2444.
- S-Formylglutathione + H2O <-> GSH + Formate + H+ in the cytosol. S-FORMYLGLUTATHIONE-HYDROLASE-RXN (EC 3.1.2.12), encoded by pgi:PG_0425.
- H4MPT + L-Serine <-> 5,10-Methylenetetrahydromethanopterin + H2O + Glycine in the cytosol. 5,10-methylenetetrahydromethanopterin:glycine hydroxymethyltransferase (EC 2.1.2.-, 2.1.2.1), encoded by ssah:HSISS4_01120.